A KEGG organism pathway
Organism: Geobacillus sp. C56-T3 (Prokaryotes > Bacteria > Bacilli > Geobacillus)
Genes are placed on KEGG's reference pathway by orthology. The organism may not use every step.

## Reactions
- L-Glutamate => L-Glutamyl 5-phosphate. ATP + L-Glutamate <=> ADP + L-Glutamyl 5-phosphate (R00239, EC 2.7.2.11). Catalysed by glutamate 5-kinase: GC56T3_1481.
- L-Glutamyl 5-phosphate => L-Glutamate 5-semialdehyde. L-Glutamate 5-semialdehyde + Orthophosphate + NADP+ <=> L-Glutamyl 5-phosphate + NADPH + H+ (R03313, EC 1.2.1.41). Catalysed by glutamate-5-semialdehyde dehydrogenase: GC56T3_1480.

Name of this pathway: Carbapenem biosynthesis - Geobacillus sp. C56-T3
KEGG pathway gct00332
Class: Metabolism > Biosynthesis of other secondary metabolites

Carbapenems are broad-spectrum beta-lactam antibiotics, which are often considered as the antibiotics of last resort. A naturally occurring carbapenem, thienamycin, was first discovered in Streptomyces cattleya. This diagram shows how a simple carbapenem, carbapenem-3-carboxylate, is synthesized from malonyl-CoA and pyrroline-5-carboxylate. For structurally complex carbapenems, such as thienamycin, olivanic acid, epi-thienamycin and carbapenems of the OA-6129 group, uncertainty remains about the mechanism and timing for the inversion of the C-5 carbapenam bridgehead, the desaturation of the C-2/C-3 bond and the attachment of the C-2 and C-6 side chains.
